Butanoate metabolism in Clostridium perfringens ATCC 13124
Subsystem of KBase model GCF_000013285.1, a genome-scale metabolic model of Clostridium perfringens ATCC 13124. It holds 3 reactions and 3 genes.
The model file names no subsystems; reactions are grouped by the subsystem or pathway that their identifiers have in BiGG, VMH, KEGG or MetaCyc, so a group may be only a fragment of its pathway.

1. rxn02527, EC 1.1.1.-
   NADH + H+ + Butanal ⇌ NAD + n-Butanol  (cytosol)
   Genes: CPF_RS04205

2. 4-Hydroxybutanoate:NAD+ oxidoreductase, EC 1.1.1.61, 1.2.1.16
   NAD + 4-Hydroxybutanoate ⇌ NADH + H+ + 4-Oxobutanoate  (cytosol)
   Genes: CPF_RS02590

3. ATP:butanoate 1-phosphotransferase, EC 2.7.2.7
   ATP + Butyrate ⇌ ADP + Butanoylphosphate  (cytosol)
   Genes: CPF_RS12965

Genes: CPF_RS04205, CPF_RS02590, CPF_RS12965